One subsystem of iMF721 4 April 2014 (combogenomics/SyntheticMicrobialLoop), a genome-scale metabolic model of an organism or community that the file does not name: 11 reactions and 9 genes.
The model file names no subsystems; reactions are grouped by the subsystem or pathway that their identifiers have in BiGG, VMH, KEGG or MetaCyc, so a group may be only a fragment of its pathway.

1. 2-Isopropylmalate hydro-lyase, EC 4.2.1.33
   2-Isopropylmalate ⇌ H2O + 2-Isopropylmaleate  (cytosol)
   Genes: PSHAa2891 and PSHAa2892

2. 3-Isopropylmalate hydro-lyase, EC 4.2.1.33
   3-Isopropylmalate ⇌ H2O + 2-Isopropylmaleate  (cytosol)
   Genes: PSHAa2891 and PSHAa2892

3. 3-Carboxy-3-hydroxy-4-methylpentanoate 3-methyl-2-oxobutanoate-lyase, EC 4.1.3.12
   CoA + H+ + 2-Isopropylmalate ⇌ H2O + Acetyl-CoA + 3-Methyl-2-oxobutanoate  (cytosol)
   Genes: PSHAa2894

4. L-Valine:pyruvate aminotransferase, EC 2.6.1.66
   Pyruvate + L-Valine ⇌ L-Alanine + 3-Methyl-2-oxobutanoate  (cytosol)
   Genes: PSHAa1703

5. (S)-2-Aceto-2-hydroxybutanoate:NADP+ oxidoreductase (isomerizing), EC 1.1.1.86
   2-Aceto-2-hydroxybutanoate ⇌ (R)-3-Hydroxy-3-methyl-2-oxopentanoate  (cytosol)
   Genes: PSHAa0849

6. (R)-2,3-Dihydroxy-3-methylpentanoate:NADP+ oxidoreductase, EC 1.1.1.86
   NADP + 2,3-Dihydroxy-3-methylvalerate ⇌ NADPH + H+ + (R)-3-Hydroxy-3-methyl-2-oxopentanoate  (cytosol)
   Genes: PSHAa0849

7. L-Isoleucine:NAD+ oxidoreductase(deaminating), EC 1.4.1.9
   H2O + NAD + L-Isoleucine ⇌ NADH + NH3 + H+ + 3MOP  (cytosol)
   Genes: PSHAa1167

8. (R)-2,3-Dihydroxy-3-methylbutanoate:NADP+ oxidoreductase, EC 1.1.1.86
   NADP + 2,3-Dihydroxy-isovalerate ⇌ NADPH + H+ + 2-Oxo-3-hydroxyisovalerate  (cytosol)
   Genes: PSHAa0849

9. (R)-2,3-Dihydroxy-3-methylpentanoate hydro-lyase, EC 4.2.1.9
   2,3-Dihydroxy-3-methylvalerate → H2O + 3MOP  (cytosol)
   Genes: (PSHAa2769) or (PSHAb0129)

10. 3-Isopropylmalate:NAD+ oxidoreductase, EC 1.1.1.85
   NAD + 3-Isopropylmalate ⇌ NADH + H+ + 2-isopropyl-3-oxosuccinate  (cytosol)
   Genes: AUTOCOMPLETION

11. 2-Oxo-4-methyl-3-carboxypentanoate decarboxylation
   H+ + 2-isopropyl-3-oxosuccinate → CO2 + 4MOP  (cytosol)
   Genes: none (spontaneous)

Genes: PSHAa2891, PSHAa2892, PSHAa2894, PSHAa0849, PSHAa1167, PSHAa1703, PSHAa2769, PSHAb0129, AUTOCOMPLETION

Subsystem: Valine, leucine and isoleucine biosynthesis